One subsystem of NT5008 (franciscozorrilla/melanie_screen_GEMs), a genome-scale metabolic model of an organism or community that the file does not name: 8 reactions and 10 genes.
The model file names no subsystems; reactions are grouped by the subsystem or pathway that their identifiers have in BiGG, VMH, KEGG or MetaCyc, so a group may be only a fragment of its pathway.

- ATP [cytosol] + H2O [cytosol] + Calcium [extracellular space] -> ADP [cytosol] + Calcium [cytosol] + H+ [cytosol] + Phosphate [cytosol]. Calcium transport via ABC system (EC 3.6.3.8), encoded by NZ_AAXG02000004_1_5.
- 5 H+ + 3 NADH + Nitrite -> 2 H2O + 3 NAD+ + Ammonium in the cytosol. Nitrite Reductase (NADH) (EC 1.7.1.4), encoded by NZ_AAXG02000047_1_51.
- FADH2 + Ubiquinone-8 -> FAD + Ubiquinol-8 in the cytosol. Succinate dehyrdogenase, encoded by NZ_AAXG02000012_1_197.
- Ubiquinone-8 + Succinate -> Fumarate + Ubiquinol-8 in the cytosol. Succinate dehydrogenase (irreversible), encoded by NZ_AAXG02000012_1_197.
- Ubiquinol-8 [cytosol] + Tetrathionate [periplasm] -> Ubiquinone-8 [cytosol] + 2 H+ [periplasm] + 2 Thiosulfate [periplasm]. Tetrathionate Dehydrogenase ubiquinone 8  periplasm, no gene assigned.
- H+ + NADPH + Oxidized thioredoxin -> NADP+ + Reduced thioredoxin in the cytosol. Thioredoxin reductase (NADPH) (EC 1.8.1.9), encoded by NZ_AAXG02000005_1_9 or NZ_AAXG02000009_1_11 or NZ_AAXG02000055_1_35 or NZ_AAXG02000055_1_36.
- 2 H+ [cytosol] + Menaquinol 8 [cytosol] + 0.5 O2 [cytosol] -> H2O [cytosol] + Menaquinone 8 [cytosol] + 2 H+ [periplasm]. Cytochrome oxidase bd (menaquinol-8: 2 protons) (periplasm), encoded by NZ_AAXG02000001_1_36 and NZ_AAXG02000001_1_37.
- H+ + Menaquinone 8 + NADPH -> Menaquinol 8 + NADP+ in the cytosol. NADPH Quinone Reductase (Menaquinone-8), encoded by NZ_AAXG02000010_1_157.

Subsystem: Oxidative Phosphorylation